One subsystem of Escherichia coli K12 SEED model (ModelSEED/ProjectNotebooks), a genome-scale metabolic model of Escherichia coli K-12: 16 reactions and 15 genes.
The model file names no subsystems; reactions are grouped by the subsystem or pathway that their identifiers have in BiGG, VMH, KEGG or MetaCyc, so a group may be only a fragment of its pathway.

reaction | equation | compartment | EC | gene rule | PMID
ATP:D-allose 6-phosphotransferase | ATP + D-Allose -> ADP + D-Allose 6-phosphate | cytosol | 2.7.1.55 | peg.3996 | -
Allose 6-phosphate isomerase | D-Allose 6-phosphate <-> Allulose 6-phosphate | cytosol | 5.3.1.- | peg.4002 | -
Allulose 6-phosphate epimerase | Allulose 6-phosphate <-> D-fructose-6-phosphate | cytosol | 5.1.3.- | peg.3997 | -
D-sorbitol-6-phosphate:NAD 2-oxidoreductase | NAD + Sorbitol 6-phosphate <-> NADH + H+ + D-fructose-6-phosphate | cytosol | 1.1.1.140 | peg.2660 | -
L-Fucose ketol-isomerase | L-Fucose <-> L-Fuculose | cytosol | 5.3.1.25 | peg.2758 | -
ATP:L-fuculose 1-phosphotransferase | ATP + L-Fuculose -> ADP + L-Fuculose1-phosphate | cytosol | 2.7.1.51 | peg.2759 | -
L-Fuculose-1-phosphate lactaldehyde-lyase | L-Fuculose1-phosphate <-> Glycerone-phosphate + L-Lactaldehyde | cytosol | 4.1.2.17 | (peg.2756) or (peg.2694) | -
L-Rhamnulose-1-phosphate lactaldehyde-lyase | L-Rhamnulose 1-phosphate <-> Glycerone-phosphate + L-Lactaldehyde | cytosol | 4.1.2.19 | peg.3823 | -
ATP:D-fructose-1-phosphate 6-phosphotransferase | ATP + D-fructose-1-phosphate -> ADP + D-fructose-1,6-bisphosphate | cytosol | 2.7.1.56 | unknown gene | -
ATP:D-glucose 6-phosphotransferase | ATP + D-Mannose -> ADP + D-mannose-6-phosphate | cytosol | 2.7.1.1 | unknown gene | -
D-Mannose 6-phosphate 1,6-phosphomutase | D-mannose-6-phosphate <-> D-Mannose1-phosphate | cytosol | 5.4.2.8 | peg.2024 | -
GDP:D-mannose-1-phosphate guanylyltransferase | GDP + D-Mannose1-phosphate -> Phosphate + H+ + GDP-mannose | cytosol | 2.7.7.22 | peg.2025 | -
GDPmannose sugarphosphohydrolase | H2O + GDP-mannose -> GMP + D-Mannose1-phosphate | cytosol | 3.6.1.21 | peg.2435 | -
GDPmannose 4,6-hydro-lyase | GDP-mannose -> H2O + GDP-4-dehydro-D-rhamnose | cytosol | 4.2.1.47 | peg.2029 | -
L-Rhamnose ketol-isomerase | L-Rhamnose <-> L-Rhamnulose | cytosol | 5.3.1.14 | peg.3824 | -
ATP:L-rhamnulose 1-phosphotransferase | ATP + L-Rhamnulose -> ADP + L-Rhamnulose 1-phosphate | cytosol | 2.7.1.5 | peg.3825 | -

Genes: peg.3996, peg.4002, peg.3997, peg.2758, peg.2759, peg.2756, peg.2694, peg.2435, peg.2029, peg.2025, peg.2024, peg.3824, peg.3825, peg.3823, peg.2660

Subsystem: Fructose and mannose metabolism